One subsystem of batch_ecHMR2 (SysBioChalmers/EnzymeConstrained_humanModels), a genome-scale metabolic model of Homo sapiens: 4 reactions and 2 genes.

1. HMR_7669
   m00185c + lysine -> apoC-lys + H2O  (cytosol)

2. HMR_7671
   apoC-lys_btn + H2O -> m00185c + biocytin  (cytosol)

3. HMR_7672
   apoC-lys_btn + ATP + HCO3- -> ADP + carboxybiotin-carboxyl-carrier + Pi  (cytosol)
   Genes: ACACB or ENSG00000132142

4. HMR_7673
   acetyl-CoA + carboxybiotin-carboxyl-carrier + H+ -> apoC-lys_btn + malonyl-CoA  (cytosol)
   Genes: ACACB or ENSG00000132142

Genes: ACACB, ENSG00000132142

Subsystem: Biotin metabolism